diacylglycerol and triacylglycerol biosynthesis in an organism or community that the file does not name
Subsystem of metaCycRxns (SysBioChalmers/RAVEN), a genome-scale metabolic model of an organism or community that the file does not name. It holds 7 reactions.

reaction | equation | compartment | EC | gene rule | PMID
RXN-1381: stearoyl-glycerol-3-phosphate O-acyltransferase | ACYL-COA + Glycerol-3-phosphate → ACYL-SN-GLYCEROL-3P + CoA | several | 2.3.1.15 | - | -
RXN-1623: 1-acyl-sn-glycero-3-phosphate acyltransferase | ACYL-COA + ACYL-SN-GLYCEROL-3P → CoA + 1-acyl-2-hexadecenoyl-sn-glycero-3-phosphate | several | 2.3.1.51 | - | -
PHOSPHATIDATE-PHOSPHATASE-RXN: 3-sn-phosphatidate phosphohydrolase | 1-acyl-2-hexadecenoyl-sn-glycero-3-phosphate + H2O → 1,2-Diacyl-sn-glycerol + Phosphate | several | 3.1.3.4 | - | 18812320
RXN-12383 | 2 1,2-Diacyl-sn-glycerol ⇌ CPD-409 + Triacylglycerols | several | - | - | -
DIACYLGLYCEROL-O-ACYLTRANSFERASE-RXN: 1,2-diacylglycerol acyltransferase | ACYL-COA + 1,2-Diacyl-sn-glycerol → CoA + Triacylglycerols | several | 2.3.1.20 | - | -
RXN-12959: diacylglycerol kinase (CTP dependent) | CTP + 1,2-Diacyl-sn-glycerol → CDP + 1-acyl-2-hexadecenoyl-sn-glycero-3-phosphate + H+ | several | 2.7.1.174 | - | 18458075, 18458076
RXN-1641 | 1,2-Diacyl-sn-glycerol + Lecithin → 1-Acyl-sn-glycero-3-phosphocholines + Triacylglycerols | several | 2.3.1.158 | - | -